One subsystem of AGORA2 Enterococcus faecalis B2255, a genome-scale metabolic model of Enterococcus faecalis B2255, version 2.01: 6 reactions and 7 genes.

reaction | equation | compartment | EC | gene rule | PMID
Ferroxidase | 4 Fe2+ + 4 H+ + O2 => 4 Fe3+ + 2 H2O | cytosol | 1.16.3.1 | S9S_RS19330 or S9S_RS07450 | -
GTP diphosphokinase | ATP + GTP => AMP + Guanosine 3-diphosphate 5-triphosphate + H+ | cytosol | 2.7.6.5 | S9S_RS14055 or S9S_RS16985 | -
5-Nucleotidase (dTMP) | H2O + NMN => phosphate + N-Ribosylnicotinamide | cytosol | 3.1.3.35, 3.1.3.5, 3.1.3.89 | S9S_RS04530 | -
pyrimidine phosphatase | 5-Amino-6-(5-phosphoribitylamino)uracil + H2O => 4-(1-D-Ribitylamino)-5-aminouracil + phosphate | cytosol | 3.1.3.- | 1157355.3.999.peg | -
Riboflavin Kinase | ATP + Riboflavin => ADP + FMN + H+ | cytosol | 2.7.1.26 | 1157355.3.1242_17_19.peg | -
FMN Adenylyltransferase | ATP + FMN + H+ => FAD + Diphosphate | cytosol | 2.7.7.2 | 1157355.3.1242_17_19.peg | -

Genes: S9S_RS19330, S9S_RS07450, 1157355.3.1242_17_19.peg, S9S_RS14055, S9S_RS16985, S9S_RS04530, 1157355.3.999.peg

Subsystem: Vitamin B2 metabolism